One subsystem of AGORA2 Salmonella enterica subsp enterica serovar Enteritidis str 635290 58, a genome-scale metabolic model of Salmonella enterica subsp enterica serovar Enteritidis str 635290 58, version 2.01: 10 reactions and 17 genes.

1. Alanine Racemase, EC 5.1.1.1
   L-alanine <=> D-alanine  (cytosol)
   Genes: 887067.3.1704.peg or 887067.3.4652.peg

2. D-alanine--D-alanine ligase (EC 6.3.2.4)
   2 D-alanine + ATP => ADP + D-Alanyl-D-alanine + H+ + phosphate  (cytosol)

3. D-Amino acid dehydrogenase, EC 1.4.99.1
   D-alanine + FAD + H2O => FADH2 + Ammonium + Pyruvate  (cytosol)
   Genes: SEEE9058_RS45775

4. Argininosuccinate Lyase, EC 4.3.2.1
   N(omega)-(L-Arginino)succinate <=> L-arginine + Fumarate  (cytosol)
   Genes: 887067.3.1764_26.peg or 887067.3.824_25.peg

5. Argininosuccinate Synthase, EC 6.3.4.5
   L-aspartate + ATP + L-citrulline => AMP + N(omega)-(L-Arginino)succinate + H+ + Diphosphate  (cytosol)
   Genes: 887067.3.946_23.peg

6. Asparagine Synthase (Glutamine-Hydrolysing), EC 6.3.5.4
   L-aspartate + ATP + L-glutamine + H2O => AMP + L-asparagine + L-glutamate + H+ + Diphosphate  (cytosol)
   Genes: 887067.3.1974_11.peg

7. L-Asparagine Amidohydrolase / Cyanoamino Acid Metabolism / Nitrogen Metabolism Ec:3.5.1.1 Ec:3.5.1.38
   L-asparagine + H2O => L-aspartate + Ammonium  (cytosol)
   Genes: 887067.3.1341_15.peg or 887067.3.2529_15.peg or 887067.3.750_16.peg

8. asparagine synthetase, EC 6.3.1.1
   L-aspartate + ATP + Ammonium => AMP + L-asparagine + H+ + Diphosphate  (cytosol)
   Genes: 887067.3.590.peg

9. L-aspartase, EC 4.3.1.1
   L-aspartate => Fumarate + Ammonium  (cytosol)
   Genes: SEEE9058_RS31665

10. Aspartate Transaminase, EC 2.6.1.1
   2-Oxoglutarate + L-aspartate <=> L-glutamate + Oxaloacetate  (cytosol)
   Genes: 887067.3.1783.peg or 887067.3.2987.peg or 887067.3.3031.peg or 887067.3.3309.peg or 887067.3.3993.peg

Subsystem: Alanine and aspartate metabolism